Path2Models BMID000000142559: Reactions with no subsystem
Organism: Clostridium acidurici (strain ATCC 7906 / DSM 604 / KCTC 5404 / 9a)
18 reactions and 28 genes.

- H(+) + thioredoxin + trioxidosulfanidosulfate(1-) + O-acetyl-L-serine zwitterion <-> thioredoxin disulfide + acetate + L-cysteine zwitterion + HSO(3)(-) in the intracellular. O3-acetyl-L-serine:thiosulfate 2-amino-2-carboxyethyltransferase (reducing, L-cysteine-forming) (EC 2.5.1.47, 2.5.1.49, 4.2.99.8), encoded by Curi_c21690 or Curi_c04100 or Curi_c11690 or Curi_c17830 or Curi_c21580.
- C15814 <-> C15815 in the intracellular. R07462 (EC 2.7.7.73), encoded by Curi_c11650.
- 2-iminoacetate + C15815 + L-tyrosine zwitterion <-> 4-methyl-5-(2-phosphonatooxyethyl)thiazole(2-) in the intracellular. R07465, encoded by Curi_c11670.
- 4-methyl-5-(2-phosphonatooxyethyl)thiazole(2-) <-> C15815 + 1-deoxy-D-xylulose 5-phosphate(2-) + L-tyrosine zwitterion in the intracellular. R07464, encoded by Curi_c11670 or Curi_c11660.
- H2O + cystathionine <-> homocysteine zwitterion + NH4(+) + pyruvate in the intracellular. Cystathionine L-homocysteine-lyase (deaminating) (EC 4.4.1.8), encoded by Curi_c11700.
- pyruvate + 2-Hydroxyethyl-ThPP <-> H(+) + 2-acetyllactate + Thiamine diphosphate in the intracellular. 2-Acetolactate pyruvate-lyase (carboxylating) (EC 2.2.1.6), encoded by Curi_c12160 or Curi_c12170 or Curi_c12360.
- CoA + pyruvate + NAD(+) <-> NADH(2-) + CO(2) + acetyl-CoA(4-) in the intracellular. pyruvate:NAD+ 2-oxidoreductase (CoA-acetylating) (EC 1.2.1.-, 1.2.1.51, 1.2.4.1, 1.8.1.4, 2.3.1.12), encoded by Curi_c09790.
- acetyl-CoA(4-) + Carboxybiotin-carboxyl-carrier protein <-> malonyl-CoA(5-) + Holo-[carboxylase] in the intracellular. Acetyl-CoA:carbon-dioxide ligase (ADP-forming) (EC 6.4.1.2), encoded by Curi_c23950 or Curi_c23960 or Curi_c23970 or Curi_c23980.
- ATP + bicarbonate + Holo-[carboxylase] <-> Carboxybiotin-carboxyl-carrier protein + ADP + phosphate in the intracellular. biotin-carboxyl-carrier-protein:carbon-dioxide ligase (ADP-forming) (EC 6.3.4.14), encoded by Curi_c23970 or Curi_c23950 or Curi_c23960 or Curi_c23980.
- 5,6,7,8-tetrahydrosarcinapterin + acetyl-CoA(4-) <-> 5-methyltetrahydrosarcinapterin(4-) + CoA + carbon monoxide(1+) in the intracellular. Tetrahydrosarcinapterin + Acetyl-CoA <=> 5-Methyl-H4SPT + CoA + CO (EC 2.3.1.-), encoded by Curi_c06440 or Curi_c10820 or Curi_c19430 or Curi_c23910.
- CoA + 2-oxoglutarate + NAD(+) <-> NADH(2-) + CO(2) + succinyl-CoA(5-) in the intracellular. 2-Oxoglutarate dehydrogenase complex (EC 1.2.1.52, 1.2.4.2, 1.8.1.4, 2.3.1.61), encoded by Curi_c09790.
- 2 H(+) + 2-oxoglutarate + Enzyme N6-(lipoyl)lysine <-> CO(2) + [Dihydrolipoyllysine-residue succinyltransferase] S-succinyldihydrolipoyllysine in the intracellular. 2-oxoglutarate:[dihydrolipoyllysine-residue succinyltransferase]-lipoyllysine 2-oxidoreductase (decarboxylating, acceptor-succinylating) (EC 1.2.4.2), encoded by Curi_c09790.
- H(+) + formate <-> CO(2) + H2 in the intracellular. R09094, encoded by Curi_c29370 or Curi_c29380.
- NAD(+) + (2R,3S)-3-isopropylmalate(2-) <-> NADH(2-) + CO(2) + 4-methyl-2-oxopentanoate in the intracellular. RXN-13158.c (EC 1.1.1.85), encoded by Curi_c12310.
- 3 H(+) + 2 NADH(2-) + L-histidine zwitterion <-> L-histidinol(1+) + H2O + 2 NAD(+) in the intracellular. L-Histidinol:NAD+ oxidoreductase (EC 1.1.1.23), encoded by Curi_c17570.
- isocitrate(3-) <-> citrate in the intracellular. citrate hydroxymutase (EC 4.2.1.3), encoded by Curi_c11850.
- (2S)-2-isopropylmalate(2-) <-> (2R,3S)-3-isopropylmalate(2-) in the intracellular. 3-isopropylmalate dehydratase (EC 4.2.1.33), encoded by Curi_c12300 or Curi_c12290.
- glycine + L-tyrosine zwitterion + L-aspartate(1-) + L-lysinium(1+) + L-threonine zwitterion + L-isoleucine zwitterion + L-leucine zwitterion + L-valine zwitterion + L-argininium(1+) + L-asparagine zwitterion + glutamate(1-) + L-glutamine zwitterion + L-proline + L-histidine zwitterion + L-alanine zwitterion + L-serine + L-cysteine zwitterion + L-methionine zwitterion + L-phenylalanine + L-tryptophan zwitterion + AMP + GMP(3-) + CMP + UMP(2-) + dAMP + dGMP(2-) + dCMP(2-) + dTMP + glycogen + ATP -> ADP + phosphate + biomass in the biomass. BIOMASS_REACTION, no gene assigned.

Genes: Curi_c23970, Curi_c23950, Curi_c23960, Curi_c23980, Curi_c21690, Curi_c04100, Curi_c11690, Curi_c17830, Curi_c21580, Curi_c12160, Curi_c12170, Curi_c12360, Curi_c11670, Curi_c11660, Curi_c11650, Curi_c11700, Curi_c11850, Curi_c09790, Curi_c06440, Curi_c10820, Curi_c19430, Curi_c23910, Curi_c29370, Curi_c29380, Curi_c12310, Curi_c12300, Curi_c12290, Curi_c17570